One subsystem of EMBL GEMs Bhargavaea cecembensis B C2, a genome-scale metabolic model of Bhargavaea cecembensis B C2: 13 reactions and 21 genes.
The model file names no subsystems; reactions are grouped by the subsystem or pathway that their identifiers have in BiGG, VMH, KEGG or MetaCyc, so a group may be only a fragment of its pathway.

1. Aspartate kinase, EC 2.7.2.4
   L-Aspartate + ATP <-> 4-Phospho-L-aspartate + ADP  (cytosol)
   Genes: WP_040224452.1 or WP_040227932.1

2. Aspartate-semialdehyde dehydrogenase, EC 1.2.1.11
   L-Aspartate 4-semialdehyde + NADP+ + Phosphate <-> 4-Phospho-L-aspartate + H+ + NADPH  (cytosol)
   Genes: WP_040228171.1 or WP_082194247.1

3. Homoserine dehydrogenase (NADPH), EC 1.1.1.3
   L-Homoserine + NADP+ <-> L-Aspartate 4-semialdehyde + H+ + NADPH  (cytosol)
   Genes: WP_040226607.1

4. Dihydrodipicolinate synthase
   L-Aspartate 4-semialdehyde + Pyruvate -> 2,3-Dihydrodipicolinate + H+ + 2 H2O  (cytosol)
   Genes: WP_040226869.1 or WP_040227009.1 or WP_040228174.1 or WP_040228610.1

5. Dihydrodipicolinate reductase (NADPH), EC 1.3.1.26
   2,3-Dihydrodipicolinate + H+ + NADPH -> NADP+ + 2,3,4,5-Tetrahydrodipicolinate  (cytosol)
   Genes: WP_040228612.1 or WP_052455836.1

6. Tetrahydrodipicolinate succinylase, EC 2.3.1.117
   H2O + Succinyl-CoA + 2,3,4,5-Tetrahydrodipicolinate -> CoA + N-Succinyl-2-L-amino-6-oxoheptanedioate  (cytosol)
   Genes: WP_040224708.1 or WP_040228613.1

7. Succinyldiaminopimelate transaminase, EC 2.6.1.17
   2-Oxoglutarate + N-Succinyl-LL-2,6-diaminoheptanedioate <-> L-Glutamate + N-Succinyl-2-L-amino-6-oxoheptanedioate  (cytosol)

8. Homoserine kinase, EC 2.7.1.39
   ATP + L-Homoserine -> ADP + H+ + O-Phospho-L-homoserine  (cytosol)
   Genes: WP_040224433.1

9. Threonine synthase, EC 4.2.3.1
   H2O + O-Phospho-L-homoserine -> Phosphate + L-Threonine  (cytosol)
   Genes: WP_040224431.1

10. Succinyl-diaminopimelate desuccinylase, EC 3.5.1.18
   H2O + N-Succinyl-LL-2,6-diaminoheptanedioate -> LL-2,6-Diaminoheptanedioate + Succinate  (cytosol)
   Genes: WP_040226561.1 or WP_040226796.1 or WP_040227315.1 or WP_040229229.1

11. Diaminopimelate epimerase, EC 5.1.1.7
   LL-2,6-Diaminoheptanedioate <-> Meso-2,6-Diaminoheptanedioate  (cytosol)

12. Diaminopimelate decarboxylase, EC 4.1.1.20
   Meso-2,6-Diaminoheptanedioate + H+ -> CO2 + L-Lysine  (cytosol)
   Genes: WP_040228260.1

13. Lysine decarboxylase, EC 4.1.1.18
   H+ + L-Lysine -> 1,5-Diaminopentane + CO2  (cytosol)
   Genes: WP_040224460.1

Genes: WP_040228171.1, WP_082194247.1, WP_040224452.1, WP_040227932.1, WP_040228260.1, WP_040228612.1, WP_052455836.1, WP_040226869.1, WP_040227009.1, WP_040228174.1, WP_040228610.1, WP_040226607.1, WP_040224433.1, WP_040224460.1, WP_040226561.1, WP_040226796.1, WP_040227315.1, WP_040229229.1, WP_040224708.1, WP_040228613.1, WP_040224431.1

Subsystem: Threonine and Lysine Metabolism